Biosynthesis of amino acids - Lactococcus lactis subsp. lactis IO-1
KEGG pathway lls01230
Organism: Lactococcus lactis subsp. lactis IO-1 (Prokaryotes > Bacteria > Bacilli > Lactococcus)
Projected from a reference pathway through KEGG orthologs, so not all of it need apply to this organism.
Class: Pathway map

This map presents a modular architecture of the biosynthesis pathways of twenty amino acids, which may be viewed as consisting of the core part and its extensions. The core part is the KEGG module for conversion of three-carbon compounds from glyceraldehyde-3P to pyruvate, together with the pathways around serine and glycine. This KEGG module is the most conserved one in the KEGG MODULE database and is found in almost all the completely sequenced genomes. The extensions are the pathways containing the reaction modules RM001, RM033, RM032, and RM002 for biosynthesis of branched-chain amino acids (left) and basic amino acids (bottom), and the pathways for biosynthesis of histidine and aromatic amino acids (top right). It is interesting to note that the so-called essential amino acids that cannot be synthesized in human and other organisms generally appear in these extensions. Furthermore, the bottom extension of basic amino acids appears to be most divergent containing multiple pathways for lysine biosynthesis and multiple gene sets for arginine biosynthesis.

## Valine/isoleucine biosynthesis, pyruvate => valine / 2-oxobutanoate => isoleucine (module M00019, complete in this genome)
1) Pyruvate => (S)-2-Acetolactate. (S)-2-Acetolactate + CO2 <=> 2 Pyruvate (R00226, EC 2.2.1.6). Catalysed by acetolactate synthase I/II/III large subunit: als (lilo_1086), ilvB (lilo_1113); acetolactate synthase I/III small subunit: ilvN (lilo_1114).
2) (S)-2-Acetolactate <=> 3-Hydroxy-3-methyl-2-oxobutanoic acid (R05071, EC 1.1.1.86). Catalysed by ketol-acid reductoisomerase: ilvC (lilo_1115).
3) 3-Hydroxy-3-methyl-2-oxobutanoic acid => (R)-2,3-Dihydroxy-3-methylbutanoate. (R)-2,3-Dihydroxy-3-methylbutanoate + NADP+ <=> 3-Hydroxy-3-methyl-2-oxobutanoic acid + NADPH + H+ (R04440, EC 1.1.1.86). Catalysed by ketol-acid reductoisomerase: ilvC.
* Alternative to steps 2-3: (S)-2-Acetolactate => (R)-2,3-Dihydroxy-3-methylbutanoate. (R)-2,3-Dihydroxy-3-methylbutanoate + NADP+ <=> (S)-2-Acetolactate + NADPH + H+ (R04439, EC 1.1.1.86). Catalysed by ketol-acid reductoisomerase: ilvC.
4) (R)-2,3-Dihydroxy-3-methylbutanoate => 3-Methyl-2-oxobutanoic acid. (R)-2,3-Dihydroxy-3-methylbutanoate <=> 3-Methyl-2-oxobutanoic acid + H2O (R04441, EC 4.2.1.9). Catalysed by dihydroxy-acid dehydratase: ilvD (lilo_1112).
5) 3-Methyl-2-oxobutanoic acid <=> L-Valine. L-Valine + 2-Oxoglutarate <=> 3-Methyl-2-oxobutanoic acid + L-Glutamate (R01214, EC 2.6.1.42). Catalysed by branched-chain amino acid aminotransferase: bcaT (lilo_1233).
6) New starting compound: 2-Oxobutanoate => (S)-2-Aceto-2-hydroxybutanoate. Pyruvate + 2-Oxobutanoate <=> (S)-2-Aceto-2-hydroxybutanoate + CO2 (R08648, EC 2.2.1.6). Catalysed by acetolactate synthase I/II/III large subunit: als, ilvB; acetolactate synthase I/III small subunit: ilvN.
7) (S)-2-Aceto-2-hydroxybutanoate <=> (R)-3-Hydroxy-3-methyl-2-oxopentanoate (R05069, EC 1.1.1.86). Catalysed by ketol-acid reductoisomerase: ilvC.
8) (R)-3-Hydroxy-3-methyl-2-oxopentanoate => (R)-2,3-Dihydroxy-3-methylpentanoate. (R)-2,3-Dihydroxy-3-methylpentanoate + NADP+ <=> (R)-3-Hydroxy-3-methyl-2-oxopentanoate + NADPH + H+ (R05068, EC 1.1.1.86). Catalysed by ketol-acid reductoisomerase: ilvC.
9) (R)-2,3-Dihydroxy-3-methylpentanoate => (S)-3-Methyl-2-oxopentanoic acid. (R)-2,3-Dihydroxy-3-methylpentanoate <=> (S)-3-Methyl-2-oxopentanoic acid + H2O (R05070, EC 4.2.1.9). Catalysed by dihydroxy-acid dehydratase: ilvD.
10) (S)-3-Methyl-2-oxopentanoic acid <=> L-Isoleucine. L-Isoleucine + 2-Oxoglutarate <=> (S)-3-Methyl-2-oxopentanoic acid + L-Glutamate (R02199, EC 2.6.1.42). Catalysed by branched-chain amino acid aminotransferase: bcaT.

## Methionine biosynthesis, aspartate => homoserine => methionine (module M00017, complete in this genome)
1) L-Aspartate => 4-Phospho-L-aspartate. ATP + L-Aspartate <=> ADP + 4-Phospho-L-aspartate (R00480, EC 2.7.2.4). Catalysed by aspartate kinase: thrA (lilo_0672).
2) 4-Phospho-L-aspartate => L-Aspartate 4-semialdehyde. L-Aspartate 4-semialdehyde + Orthophosphate + NADP+ <=> 4-Phospho-L-aspartate + NADPH + H+ (R02291, EC 1.2.1.11). Catalysed by aspartate-semialdehyde dehydrogenase: asd (lilo_1546).
3) L-Aspartate 4-semialdehyde => L-Homoserine. L-Homoserine + NAD+ <=> L-Aspartate 4-semialdehyde + NADH + H+ (R01773, EC 1.1.1.3). Catalysed by homoserine dehydrogenase: hom (lilo_1061). Alternatively: L-Homoserine + NADP+ <=> L-Aspartate 4-semialdehyde + NADPH + H+ (R01775, EC 1.1.1.3). Catalysed by homoserine dehydrogenase: hom.
4) L-Homoserine => O-Succinyl-L-homoserine. Succinyl-CoA + L-Homoserine <=> CoA + O-Succinyl-L-homoserine (R01777, EC 2.3.1.46). Catalysed by homoserine O-succinyltransferase/O-acetyltransferase: metA (lilo_1924).
5) O-Succinyl-L-homoserine => L-Cystathionine. O-Succinyl-L-homoserine + L-Cysteine <=> L-Cystathionine + Succinate (R03260, EC 2.5.1.48). Catalysed by cystathionine gamma-synthase: metB1 (lilo_1923).
6) From the product of step 3: L-Homoserine => O-Phospho-L-homoserine. ATP + L-Homoserine <=> ADP + O-Phospho-L-homoserine (R01771, EC 2.7.1.39). Catalysed by homoserine kinase: thrB (lilo_1062).
7) O-Phospho-L-homoserine => L-Cystathionine. Reaction R13363. No gene is listed for this step.
8) L-Cystathionine => L-Homocysteine. L-Cystathionine + H2O <=> L-Homocysteine + Ammonia + Pyruvate (R01286, EC 4.4.1.13). Catalysed by cysteine-S-conjugate beta-lyase: metB2 (lilo_0718); cysteine-S-conjugate beta-lyase: ytjE (lilo_1922).
9) L-Homocysteine => L-Methionine. 5-Methyltetrahydropteroyltri-L-glutamate + L-Homocysteine <=> Tetrahydropteroyltri-L-glutamate + L-Methionine (R04405, EC 2.1.1.14). Catalysed by 5-methyltetrahydropteroyltriglutamate--homocysteine methyltransferase: metE (lilo_1193).

## Histidine biosynthesis, PRPP => histidine (module M00026, complete in this genome)
1) 5-Phospho-alpha-D-ribose 1-diphosphate => 1-(5-Phospho-D-ribosyl)-ATP. 1-(5-Phospho-D-ribosyl)-ATP + Diphosphate <=> ATP + 5-Phospho-alpha-D-ribose 1-diphosphate (R01071, EC 2.4.2.17). Catalysed by ATP phosphoribosyltransferase: hisG (lilo_1096); ATP phosphoribosyltransferase regulatory subunit: hisZ (lilo_1095).
2) 1-(5-Phospho-D-ribosyl)-ATP => Phosphoribosyl-AMP. 1-(5-Phospho-D-ribosyl)-ATP + H2O <=> Phosphoribosyl-AMP + Diphosphate (R04035, EC 3.6.1.31). Catalysed by phosphoribosyl-AMP cyclohydrolase / phosphoribosyl-ATP pyrophosphohydrolase: hisI (lilo_1104).
3) Phosphoribosyl-AMP => 5-(5-Phospho-D-ribosylaminoformimino)-1-(5-phosphoribosyl)-imidazole-4-carboxamide. Phosphoribosyl-AMP + H2O <=> 5-(5-Phospho-D-ribosylaminoformimino)-1-(5-phosphoribosyl)-imidazole-4-carboxamide (R04037, EC 3.5.4.19). Catalysed by phosphoribosyl-AMP cyclohydrolase / phosphoribosyl-ATP pyrophosphohydrolase: hisI.
4) 5-(5-Phospho-D-ribosylaminoformimino)-1-(5-phosphoribosyl)-imidazole-4-carboxamide <=> N-(5'-Phospho-D-1'-ribulosylformimino)-5-amino-1-(5''-phospho-D-ribosyl)-4-imidazolecarboxamide (R04640, EC 5.3.1.16). Catalysed by phosphoribosylformimino-5-aminoimidazole carboxamide ribotide isomerase: hisA (lilo_1102).
5) N-(5'-Phospho-D-1'-ribulosylformimino)-5-amino-1-(5''-phospho-D-ribosyl)-4-imidazolecarboxamide => D-erythro-1-(Imidazol-4-yl)glycerol 3-phosphate. N-(5'-Phospho-D-1'-ribulosylformimino)-5-amino-1-(5''-phospho-D-ribosyl)-4-imidazolecarboxamide + L-Glutamine <=> D-erythro-1-(Imidazol-4-yl)glycerol 3-phosphate + 1-(5'-Phosphoribosyl)-5-amino-4-imidazolecarboxamide + L-Glutamate (R04558, EC 4.3.2.10). Catalysed by imidazole glycerol-phosphate synthase subunit HisF: hisF (lilo_1103); imidazole glycerol-phosphate synthase subunit HisH: hisH (lilo_1101).
6) D-erythro-1-(Imidazol-4-yl)glycerol 3-phosphate => 3-(Imidazol-4-yl)-2-oxopropyl phosphate. D-erythro-1-(Imidazol-4-yl)glycerol 3-phosphate <=> 3-(Imidazol-4-yl)-2-oxopropyl phosphate + H2O (R03457, EC 4.2.1.19). Catalysed by imidazoleglycerol-phosphate dehydratase: hisB (lilo_1099).
7) 3-(Imidazol-4-yl)-2-oxopropyl phosphate => L-Histidinol phosphate. L-Histidinol phosphate + 2-Oxoglutarate <=> 3-(Imidazol-4-yl)-2-oxopropyl phosphate + L-Glutamate (R03243, EC 2.6.1.9). Catalysed by histidinol-phosphate aminotransferase: hisC (lilo_1094).
8) L-Histidinol phosphate => L-Histidinol. L-Histidinol phosphate + H2O <=> L-Histidinol + Orthophosphate (R03013, EC 3.1.3.15). Catalysed by histidinol-phosphatase (PHP family): hisK (lilo_1105).
9) L-Histidinol => L-Histidinal. L-Histidinol + NAD+ <=> L-Histidinal + NADH + H+ (R03012, EC 1.1.1.23). Catalysed by histidinol dehydrogenase: hisD (lilo_1097).
10) L-Histidinal => L-Histidine. L-Histidinal + H2O + NAD+ <=> L-Histidine + NADH + H+ (R01163, EC 1.1.1.23). Catalysed by histidinol dehydrogenase: hisD.

## Tryptophan biosynthesis, chorismate => tryptophan (module M00023, complete in this genome)
1) Chorismate => Anthranilate. Chorismate + Ammonia <=> Anthranilate + Pyruvate + H2O (R00985, EC 4.1.3.27). Catalysed by anthranilate synthase component I: trpE (lilo_1388); anthranilate synthase component II: trpG (lilo_1387). Alternatively: Chorismate + L-Glutamine <=> Anthranilate + Pyruvate + L-Glutamate (R00986, EC 4.1.3.27). Catalysed by anthranilate synthase component I: trpE; anthranilate synthase component II: trpG.
2) Anthranilate => N-(5-Phospho-D-ribosyl)anthranilate. N-(5-Phospho-D-ribosyl)anthranilate + Diphosphate <=> Anthranilate + 5-Phospho-alpha-D-ribose 1-diphosphate (R01073, EC 2.4.2.18). Catalysed by anthranilate phosphoribosyltransferase: trpD (lilo_1386).
3) N-(5-Phospho-D-ribosyl)anthranilate <=> 1-(2-Carboxyphenylamino)-1-deoxy-D-ribulose 5-phosphate (R03509, EC 5.3.1.24). Catalysed by phosphoribosylanthranilate isomerase: trpF (lilo_1383).
4) 1-(2-Carboxyphenylamino)-1-deoxy-D-ribulose 5-phosphate => Indoleglycerol phosphate. 1-(2-Carboxyphenylamino)-1-deoxy-D-ribulose 5-phosphate <=> Indoleglycerol phosphate + CO2 + H2O (R03508, EC 4.1.1.48). Catalysed by indole-3-glycerol phosphate synthase: trpC (lilo_1384).
5) Indoleglycerol phosphate => L-Tryptophan. L-Serine + Indoleglycerol phosphate <=> L-Tryptophan + D-Glyceraldehyde 3-phosphate + H2O (R02722, EC 4.2.1.20). Catalysed by tryptophan synthase alpha chain: trpA (lilo_1380); tryptophan synthase beta chain: trpB (lilo_1381).

## Ornithine biosynthesis, glutamate => ornithine (module M00028, complete in this genome)
1) L-Glutamate => N-Acetyl-L-glutamate. Acetyl-CoA + L-Glutamate <=> CoA + N-Acetyl-L-glutamate (R00259, EC 2.3.1.1). Catalysed by glutamate N-acetyltransferase / amino-acid N-acetyltransferase: argJ (lilo_0737).
2) N-Acetyl-L-glutamate => N-Acetyl-L-glutamate 5-phosphate. ATP + N-Acetyl-L-glutamate <=> ADP + N-Acetyl-L-glutamate 5-phosphate (R02649, EC 2.7.2.8). Catalysed by acetylglutamate kinase: argB (lilo_0739).
3) N-Acetyl-L-glutamate 5-phosphate => N-Acetyl-L-glutamate 5-semialdehyde. N-Acetyl-L-glutamate 5-semialdehyde + Orthophosphate + NADP+ <=> N-Acetyl-L-glutamate 5-phosphate + NADPH + H+ (R03443, EC 1.2.1.38). Catalysed by N-acetyl-gamma-glutamyl-phosphate reductase: argC (lilo_0736).
4) N-Acetyl-L-glutamate 5-semialdehyde => N-Acetylornithine. N-Acetylornithine + 2-Oxoglutarate <=> N-Acetyl-L-glutamate 5-semialdehyde + L-Glutamate (R02283, EC 2.6.1.11). Catalysed by acetylornithine/N-succinyldiaminopimelate aminotransferase: argD (lilo_0738).
5) N-Acetylornithine => L-Ornithine. N-Acetylornithine + H2O <=> Acetate + L-Ornithine (R00669, EC 3.5.1.16). Catalysed by acetylornithine deacetylase: argE (lilo_0453). Alternatively: N-Acetylornithine + L-Glutamate <=> L-Ornithine + N-Acetyl-L-glutamate (R02282, EC 2.3.1.35). Catalysed by glutamate N-acetyltransferase / amino-acid N-acetyltransferase: argJ.

## Glycolysis, core module involving three-carbon compounds (module M00002, complete in this genome)
1) Glycerone phosphate <=> D-Glyceraldehyde 3-phosphate. D-Glyceraldehyde 3-phosphate <=> Glycerone phosphate (R01015, EC 5.3.1.1). Catalysed by triosephosphate isomerase (TIM): tpiA (lilo_1035).
2) D-Glyceraldehyde 3-phosphate <=> 3-Phospho-D-glyceroyl phosphate. D-Glyceraldehyde 3-phosphate + Orthophosphate + NAD+ <=> 3-Phospho-D-glyceroyl phosphate + NADH + H+ (R01061, EC 1.2.1.12). Catalysed by glyceraldehyde 3-phosphate dehydrogenase (phosphorylating): gapA (lilo_0448), gapB (lilo_2214).
3) 3-Phospho-D-glyceroyl phosphate <=> 3-Phospho-D-glycerate. ATP + 3-Phospho-D-glycerate <=> ADP + 3-Phospho-D-glyceroyl phosphate (R01512, EC 2.7.2.3). Catalysed by phosphoglycerate kinase: pgk (lilo_0202).
4) 3-Phospho-D-glycerate <=> 2-Phospho-D-glycerate. 2-Phospho-D-glycerate <=> 3-Phospho-D-glycerate (R01518, EC 5.4.2.11). Catalysed by 2,3-bisphosphoglycerate-dependent phosphoglycerate mutase: pmg (lilo_0303), yrgI (lilo_1695).
5) 2-Phospho-D-glycerate <=> Phosphoenolpyruvate. 2-Phospho-D-glycerate <=> Phosphoenolpyruvate + H2O (R00658, EC 4.2.1.11). Catalysed by enolase 1/2/3: enoB (lilo_0231), enoA (lilo_0526).
6) Phosphoenolpyruvate => Pyruvate. ATP + Pyruvate <=> ADP + Phosphoenolpyruvate (R00200, EC 2.7.1.40). Catalysed by pyruvate kinase: pyk (lilo_1306).

## Serine biosynthesis, glycerate-3P => serine (module M00020, complete in this genome)
1) 3-Phospho-D-glycerate <=> 3-Phosphonooxypyruvate. 3-Phospho-D-glycerate + NAD+ <=> 3-Phosphonooxypyruvate + NADH + H+ (R01513, EC 1.1.1.95). Catalysed by D-3-phosphoglycerate dehydrogenase / 2-oxoglutarate reductase: serA (lilo_0490).
2) 3-Phosphonooxypyruvate <=> O-Phospho-L-serine. O-Phospho-L-serine + 2-Oxoglutarate <=> 3-Phosphonooxypyruvate + L-Glutamate (R04173, EC 2.6.1.52). Catalysed by phosphoserine aminotransferase: serC (lilo_0489).
3) O-Phospho-L-serine => L-Serine. O-Phospho-L-serine + H2O <=> L-Serine + Orthophosphate (R00582, EC 3.1.3.3). Catalysed by phosphoserine phosphatase: serB (lilo_0491).

## Citrate cycle, first carbon oxidation, oxaloacetate => 2-oxoglutarate (module M00010, complete in this genome)
1) Oxaloacetate + Acetyl-CoA => Citrate. Citrate + CoA <=> Acetyl-CoA + H2O + Oxaloacetate (R00351, EC 2.3.3.1, 2.3.3.5). Catalysed by citrate synthase: gltA (lilo_0538).
2) Citrate => Isocitrate. Citrate <=> cis-Aconitate + H2O (R01325, EC 4.2.1.3). Catalysed by aconitate hydratase: citB (lilo_0539). Then: Isocitrate <=> cis-Aconitate + H2O (R01900, EC 4.2.1.3). Catalysed by aconitate hydratase: citB. Alternatively: Citrate <=> Isocitrate (R01324, EC 4.2.1.3). Catalysed by aconitate hydratase: citB.
3) Isocitrate => 2-Oxoglutarate. Isocitrate + NADP+ <=> Oxalosuccinate + NADPH + H+ (R01899, EC 1.1.1.42). Catalysed by isocitrate dehydrogenase: icd (lilo_0540). Then: Oxalosuccinate <=> 2-Oxoglutarate + CO2 (R00268, EC 1.1.1.42). Catalysed by isocitrate dehydrogenase: icd. Alternatively: Isocitrate + NADP+ <=> 2-Oxoglutarate + CO2 + NADPH + H+ (R00267, EC 1.1.1.42). Catalysed by isocitrate dehydrogenase: icd.

## Proline biosynthesis, glutamate => proline (module M00015, complete in this genome)
1) L-Glutamate => L-Glutamyl 5-phosphate. ATP + L-Glutamate <=> ADP + L-Glutamyl 5-phosphate (R00239, EC 2.7.2.11). Catalysed by glutamate 5-kinase: proB (lilo_1534).
2) L-Glutamyl 5-phosphate => L-Glutamate 5-semialdehyde. L-Glutamate 5-semialdehyde + Orthophosphate + NADP+ <=> L-Glutamyl 5-phosphate + NADPH + H+ (R03313, EC 1.2.1.41). Catalysed by glutamate-5-semialdehyde dehydrogenase: proA (lilo_1533).
3) L-Glutamate 5-semialdehyde => (S)-1-Pyrroline-5-carboxylate. L-Glutamate 5-semialdehyde <=> (S)-1-Pyrroline-5-carboxylate + H2O (R03314). Non-enzymatic.
4) (S)-1-Pyrroline-5-carboxylate => L-Proline. L-Proline + NADP+ <=> (S)-1-Pyrroline-5-carboxylate + NADPH + H+ (R01251, EC 1.5.1.2). Catalysed by pyrroline-5-carboxylate reductase: proC (lilo_1888).

## Arginine biosynthesis, ornithine => arginine (module M00844, complete in this genome)
1) Carbamoyl phosphate + L-Ornithine => L-Citrulline. Carbamoyl phosphate + L-Ornithine <=> Orthophosphate + L-Citrulline (R01398, EC 2.1.3.3). Catalysed by ornithine carbamoyltransferase: argF (lilo_0740), arcB (lilo_2025).
2) L-Citrulline + L-Aspartate => N-(L-Arginino)succinate. ATP + L-Citrulline + L-Aspartate <=> AMP + Diphosphate + N-(L-Arginino)succinate (R01954, EC 6.3.4.5). Catalysed by argininosuccinate synthase: argG (lilo_0087).
3) N-(L-Arginino)succinate => L-Arginine + Fumarate. N-(L-Arginino)succinate <=> Fumarate + L-Arginine (R01086, EC 4.3.2.1). Catalysed by argininosuccinate lyase: argH (lilo_0088).

## Cysteine biosynthesis, serine => cysteine (module M00021, complete in this genome)
1) L-Serine => O-Acetyl-L-serine. L-Serine + Acetyl-CoA <=> O-Acetyl-L-serine + CoA (R00586, EC 2.3.1.30). Catalysed by serine O-acetyltransferase: cysE (lilo_1857).
2) O-Acetyl-L-serine + Hydrogen sulfide => L-Cysteine. O-Acetyl-L-serine + Hydrogen sulfide <=> L-Cysteine + Acetate (R00897, EC 2.5.1.47). Catalysed by cysteine synthase: cysM (lilo_0429), cysK (lilo_0719).

## Lysine biosynthesis, acetyl-DAP pathway, aspartate => lysine (module M00525, partly present)
1) L-Aspartate => 4-Phospho-L-aspartate. Reaction R00480 (thrA), as in step 1 of module M00017.
2) 4-Phospho-L-aspartate => L-Aspartate 4-semialdehyde. Reaction R02291 (asd), as in step 2 of module M00017.
3) L-Aspartate 4-semialdehyde => (2S,4S)-4-Hydroxy-2,3,4,5-tetrahydrodipicolinate. L-Aspartate 4-semialdehyde + Pyruvate <=> (2S,4S)-4-Hydroxy-2,3,4,5-tetrahydrodipicolinate + H2O (R10147, EC 4.3.3.7). Catalysed by 4-hydroxy-tetrahydrodipicolinate synthase: dapA (lilo_1544).
4) (2S,4S)-4-Hydroxy-2,3,4,5-tetrahydrodipicolinate => 2,3,4,5-Tetrahydrodipicolinate. 2,3,4,5-Tetrahydrodipicolinate + NAD+ + H2O <=> (2S,4S)-4-Hydroxy-2,3,4,5-tetrahydrodipicolinate + NADH + H+ (R04198, EC 1.17.1.8). Catalysed by 4-hydroxy-tetrahydrodipicolinate reductase: dapB (lilo_1485). Alternatively: 2,3,4,5-Tetrahydrodipicolinate + NADP+ + H2O <=> (2S,4S)-4-Hydroxy-2,3,4,5-tetrahydrodipicolinate + NADPH + H+ (R04199, EC 1.17.1.8). Catalysed by 4-hydroxy-tetrahydrodipicolinate reductase: dapB.
5) 2,3,4,5-Tetrahydrodipicolinate => N-Acetyl-L-2-amino-6-oxopimelate. Reaction R04364. No gene is listed for this step.
6) N-Acetyl-L-2-amino-6-oxopimelate => N6-Acetyl-LL-2,6-diaminoheptanedioate. N6-Acetyl-LL-2,6-diaminoheptanedioate + 2-Oxoglutarate <=> N-Acetyl-L-2-amino-6-oxopimelate + L-Glutamate (R04467, EC 2.6.1.-). Catalysed by aminotransferase: araT (lilo_0030).
7) N6-Acetyl-LL-2,6-diaminoheptanedioate => LL-2,6-Diaminoheptanedioate. N6-Acetyl-LL-2,6-diaminoheptanedioate + H2O <=> Acetate + LL-2,6-Diaminoheptanedioate (R02733, EC 3.5.1.47). Catalysed by N-acetyldiaminopimelate deacetylase: yciA (lilo_0237).
8) LL-2,6-Diaminoheptanedioate => meso-2,6-Diaminoheptanedioate. Reaction R02735. No gene is listed for this step.
9) meso-2,6-Diaminoheptanedioate => L-Lysine. meso-2,6-Diaminoheptanedioate <=> L-Lysine + CO2 (R00451, EC 4.1.1.20). Catalysed by diaminopimelate decarboxylase: lysA (lilo_1229).

## Lysine biosynthesis, succinyl-DAP pathway, aspartate => lysine (module M00016, partly present)
1) L-Aspartate => 4-Phospho-L-aspartate. Reaction R00480 (thrA), as in step 1 of module M00017.
2) 4-Phospho-L-aspartate => L-Aspartate 4-semialdehyde. Reaction R02291 (asd), as in step 2 of module M00017.
3) L-Aspartate 4-semialdehyde => (2S,4S)-4-Hydroxy-2,3,4,5-tetrahydrodipicolinate. Reaction R10147 (dapA), as in step 3 of module M00525.
4) (2S,4S)-4-Hydroxy-2,3,4,5-tetrahydrodipicolinate => 2,3,4,5-Tetrahydrodipicolinate. Reaction R04198 (dapB), as in step 4 of module M00525. Alternatively: Reaction R04199 (dapB), as in step 4 of module M00525.
5) 2,3,4,5-Tetrahydrodipicolinate => N-Succinyl-2-L-amino-6-oxoheptanedioate. Succinyl-CoA + 2,3,4,5-Tetrahydrodipicolinate + H2O <=> CoA + N-Succinyl-2-L-amino-6-oxoheptanedioate (R04365, EC 2.3.1.117). Catalysed by 2,3,4,5-tetrahydropyridine-2,6-dicarboxylate N-succinyltransferase: ychH (lilo_0236).
6) N-Succinyl-2-L-amino-6-oxoheptanedioate => N-Succinyl-LL-2,6-diaminoheptanedioate. N-Succinyl-LL-2,6-diaminoheptanedioate + 2-Oxoglutarate <=> N-Succinyl-2-L-amino-6-oxoheptanedioate + L-Glutamate (R04475, EC 2.6.1.17). Catalysed by acetylornithine/N-succinyldiaminopimelate aminotransferase: argD.
7) N-Succinyl-LL-2,6-diaminoheptanedioate => LL-2,6-Diaminoheptanedioate. Reaction R02734. No gene is listed for this step.
8) LL-2,6-Diaminoheptanedioate => meso-2,6-Diaminoheptanedioate. Reaction R02735. No gene is listed for this step.
9) meso-2,6-Diaminoheptanedioate => L-Lysine. Reaction R00451 (lysA), as in step 9 of module M00525.

## Shikimate pathway, phosphoenolpyruvate + erythrose-4P => chorismate (module M00022, partly present)
1) Phosphoenolpyruvate + D-Erythrose 4-phosphate => 2-Dehydro-3-deoxy-D-arabino-heptonate 7-phosphate. Phosphoenolpyruvate + D-Erythrose 4-phosphate + H2O <=> 2-Dehydro-3-deoxy-D-arabino-heptonate 7-phosphate + Orthophosphate (R01826, EC 2.5.1.54). Catalysed by 3-deoxy-7-phosphoheptulonate synthase: aroF (lilo_0076), aroH (lilo_1191).
2) 2-Dehydro-3-deoxy-D-arabino-heptonate 7-phosphate => 3-Dehydroquinate. 2-Dehydro-3-deoxy-D-arabino-heptonate 7-phosphate <=> 3-Dehydroquinate + Orthophosphate (R03083, EC 4.2.3.4). Catalysed by 3-dehydroquinate synthase: aroB (lilo_1737).
3) 3-Dehydroquinate => 3-Dehydroshikimate. 3-Dehydroquinate <=> 3-Dehydroshikimate + H2O (R03084, EC 4.2.1.10). Catalysed by 3-dehydroquinate dehydratase I: aroD (lilo_1622).
4) 3-Dehydroshikimate => Shikimate. Reaction R02413. No gene is listed for this step.
5) Shikimate => Shikimate 3-phosphate. ATP + Shikimate <=> ADP + Shikimate 3-phosphate (R02412, EC 2.7.1.71). Catalysed by shikimate kinase: aroK (lilo_1724).
6) Shikimate 3-phosphate => 5-O-(1-Carboxyvinyl)-3-phosphoshikimate. Phosphoenolpyruvate + Shikimate 3-phosphate <=> Orthophosphate + 5-O-(1-Carboxyvinyl)-3-phosphoshikimate (R03460, EC 2.5.1.19). Catalysed by 3-phosphoshikimate 1-carboxyvinyltransferase: aroA (lilo_1725).
7) 5-O-(1-Carboxyvinyl)-3-phosphoshikimate => Chorismate. 5-O-(1-Carboxyvinyl)-3-phosphoshikimate <=> Chorismate + Orthophosphate (R01714, EC 4.2.3.5). Catalysed by chorismate synthase: aroC (lilo_1733).

## Pentose phosphate pathway, non-oxidative phase, fructose-6P => ribose-5P (module M00007, partly present)
1) D-Fructose 6-phosphate + D-Glyceraldehyde 3-phosphate <=> D-Erythrose 4-phosphate + D-Xylulose 5-phosphate (R01067, EC 2.2.1.1). Catalysed by transketolase: tkt (lilo_1549).
2) D-Erythrose 4-phosphate + D-Fructose 6-phosphate <=> Sedoheptulose 7-phosphate + D-Glyceraldehyde 3-phosphate. Reaction R08575. No gene is listed for this step.
3) Sedoheptulose 7-phosphate + D-Glyceraldehyde 3-phosphate <=> D-Ribose 5-phosphate + D-Xylulose 5-phosphate (R01641, EC 2.2.1.1). Catalysed by transketolase: tkt.
4) D-Xylulose 5-phosphate <=> D-Ribulose 5-phosphate. D-Ribulose 5-phosphate <=> D-Xylulose 5-phosphate (R01529, EC 5.1.3.1). Catalysed by ribulose-phosphate 3-epimerase: rpe (lilo_1930).
5) D-Ribulose 5-phosphate <=> D-Ribose 5-phosphate. D-Ribose 5-phosphate <=> D-Ribulose 5-phosphate (R01056, EC 5.3.1.6). Catalysed by ribose 5-phosphate isomerase A: rpiA (lilo_2201).

## Phenylalanine biosynthesis, chorismate => phenylpyruvate => phenylalanine (module M00024, partly present)
1) Chorismate <=> Prephenate (R01715, EC 5.4.99.5). Catalysed by chorismate mutase: ywiC (lilo_2170).
2) Prephenate => Phenylpyruvate. Prephenate <=> Phenylpyruvate + H2O + CO2 (R01373, EC 4.2.1.51). Catalysed by prephenate dehydratase: pheA (lilo_1723).
3) Phenylpyruvate => L-Phenylalanine. L-Phenylalanine + 2-Oxoglutarate <=> Phenylpyruvate + L-Glutamate (R00694, EC 2.6.1.9). Catalysed by histidinol-phosphate aminotransferase: hisC.

## Tyrosine biosynthesis, chorismate => HPP => tyrosine (module M00025, partly present)
1) Chorismate => Prephenate. Reaction R01715 (ywiC), as in step 1 of module M00024.
2) Prephenate => 3-(4-Hydroxyphenyl)pyruvate. Prephenate + NAD+ <=> 3-(4-Hydroxyphenyl)pyruvate + CO2 + NADH + H+ (R01728, EC 1.3.1.12). Catalysed by prephenate dehydrogenase: tyrA (lilo_1726).
3) 3-(4-Hydroxyphenyl)pyruvate => L-Tyrosine. L-Tyrosine + 2-Oxoglutarate <=> 3-(4-Hydroxyphenyl)pyruvate + L-Glutamate (R00734, EC 2.6.1.9). Catalysed by histidinol-phosphate aminotransferase: hisC.

## Isoleucine biosynthesis, pyruvate => 2-oxobutanoate (module M00535, partly present)
1) Pyruvate => (R)-2-Methylmalate. Reaction R07399. No gene is listed for this step.
2) (R)-2-Methylmalate => 2-Methylmaleate. (R)-2-Methylmalate <=> 2-Methylmaleate + H2O (R03896, EC 4.2.1.35). Catalysed by 3-isopropylmalate/(R)-2-methylmalate dehydratase large subunit: leuC (lilo_1109); 3-isopropylmalate/(R)-2-methylmalate dehydratase small subunit: leuD (lilo_1110).
3) 2-Methylmaleate => D-erythro-3-Methylmalate. 2-Methylmaleate + H2O <=> D-erythro-3-Methylmalate (R03898, EC 4.2.1.35). Catalysed by 3-isopropylmalate/(R)-2-methylmalate dehydratase large subunit: leuC; 3-isopropylmalate/(R)-2-methylmalate dehydratase small subunit: leuD.
4) D-erythro-3-Methylmalate => 2-Oxobutanoate. 2-Oxobutanoate + CO2 + NADH + H+ <=> D-erythro-3-Methylmalate + NAD+ (R00994, EC 1.1.1.85). Catalysed by 3-isopropylmalate dehydrogenase: leuB (lilo_1108).

## Cysteine biosynthesis, methionine => cysteine (module M00609, partly present)
1) L-Methionine => S-Adenosyl-L-methionine. Orthophosphate + Diphosphate + S-Adenosyl-L-methionine <=> ATP + L-Methionine + H2O (R00177, EC 2.5.1.6). Catalysed by S-adenosylmethionine synthetase: metK (lilo_1906).
2) S-Adenosyl-L-methionine => S-Adenosyl-L-homocysteine. Reaction R10404. No gene is listed for this step.
3) S-Adenosyl-L-homocysteine => S-Ribosyl-L-homocysteine. S-Adenosyl-L-homocysteine + H2O <=> S-Ribosyl-L-homocysteine + Adenine (R00194, EC 3.2.2.9). Catalysed by adenosylhomocysteine nucleosidase: pfs (lilo_1884).
4) S-Ribosyl-L-homocysteine => L-Homocysteine. S-Ribosyl-L-homocysteine <=> (S)-4,5-Dihydroxypentane-2,3-dione + L-Homocysteine (R01291, EC 4.4.1.21). Catalysed by S-ribosylhomocysteine lyase: ycgE (lilo_0221).
5) L-Homocysteine => L-Cystathionine. Reaction R10305. No gene is listed for this step.
6) L-Cystathionine => L-Cysteine. Reaction R01001. No gene is listed for this step.

## Formaldehyde assimilation, ribulose monophosphate pathway (module M00345, partly present)
1) D-Ribulose 5-phosphate + Formaldehyde <=> D-arabino-Hex-3-ulose 6-phosphate. Reaction R05338. No gene is listed for this step.
2) D-arabino-Hex-3-ulose 6-phosphate <=> D-Fructose 6-phosphate. Reaction R05339. No gene is listed for this step.
3) D-Fructose 6-phosphate <=> D-Fructose 1,6-bisphosphate. ATP + D-Fructose 6-phosphate <=> ADP + D-Fructose 1,6-bisphosphate (R00756, EC 2.7.1.11). Catalysed by 6-phosphofructokinase 1: pfk (lilo_1307).
4) D-Fructose 1,6-bisphosphate <=> D-Glyceraldehyde 3-phosphate. D-Fructose 1,6-bisphosphate <=> Glycerone phosphate + D-Glyceraldehyde 3-phosphate (R01068, EC 4.1.2.13). Catalysed by fructose-bisphosphate aldolase, class II: lilo_1276, fbaA (lilo_1913).

## Further reactions
* N-Acetyl-L-citrulline => L-Citrulline. N-Acetyl-L-citrulline + H2O <=> Acetate + L-Citrulline (R09107, EC 3.5.1.16). Catalysed by acetylornithine deacetylase: argE.
* L-Threonine => 2-Oxobutanoate. L-Threonine <=> 2-Oxobutanoate + Ammonia (R00996, EC 4.3.1.19). Catalysed by threonine dehydratase: ilvA (lilo_1116).
* O-Phospho-L-homoserine => L-Threonine. O-Phospho-L-homoserine + H2O <=> L-Threonine + Orthophosphate (R01466, EC 4.2.3.1). Catalysed by threonine synthase: thrC (lilo_2085).
* L-Arogenate => L-Phenylalanine. L-Arogenate <=> L-Phenylalanine + H2O + CO2 (R00691, EC 4.2.1.51). Catalysed by prephenate dehydratase: pheA.
* D-Ribose 5-phosphate => 5-Phospho-alpha-D-ribose 1-diphosphate. ATP + D-Ribose 5-phosphate <=> AMP + 5-Phospho-alpha-D-ribose 1-diphosphate (R01049, EC 2.7.6.1). Catalysed by ribose-phosphate pyrophosphokinase: prsA (lilo_0751), prsB (lilo_1861).
* Pyruvate => Oxaloacetate. ATP + Pyruvate + HCO3- <=> ADP + Orthophosphate + Oxaloacetate (R00344, EC 6.4.1.1). Catalysed by pyruvate carboxylase: pycA (lilo_0537).
* 3-Methyl-2-oxobutanoic acid => alpha-Isopropylmalate. alpha-Isopropylmalate + CoA <=> Acetyl-CoA + 3-Methyl-2-oxobutanoic acid + H2O (R01213, EC 2.3.3.13). Catalysed by 2-isopropylmalate synthase: lilo_1107.
* alpha-Isopropylmalate => (2R,3S)-3-Isopropylmalate. (2R,3S)-3-Isopropylmalate <=> alpha-Isopropylmalate (R10170, EC 4.2.1.33). Catalysed by 3-isopropylmalate/(R)-2-methylmalate dehydratase large subunit: leuC; 3-isopropylmalate/(R)-2-methylmalate dehydratase small subunit: leuD.
* (2R,3S)-3-Isopropylmalate => 4-Methyl-2-oxopentanoate. (2R,3S)-3-Isopropylmalate + NAD+ <=> 4-Methyl-2-oxopentanoate + CO2 + NADH + H+ (R10052, EC 1.1.1.85). Catalysed by 3-isopropylmalate dehydrogenase: leuB.
* L-Aspartate => L-Asparagine. ATP + L-Aspartate + L-Glutamine + H2O <=> AMP + Diphosphate + L-Asparagine + L-Glutamate (R00578, EC 6.3.5.4). Catalysed by asparagine synthase (glutamine-hydrolysing): asnB (lilo_0319), asnH (lilo_2196).
* L-Glutamate => L-Glutamine. ATP + L-Glutamate + Ammonia <=> ADP + Orthophosphate + L-Glutamine (R00253, EC 6.3.1.2). Catalysed by glutamine synthetase: glnA (lilo_2173).
* L-Glutamine => L-Glutamate. 2 L-Glutamate + NADP+ <=> L-Glutamine + 2-Oxoglutarate + NADPH + H+ (R00114, EC 1.4.1.13). Catalysed by glutamate synthase (NADPH) large chain: gltB (lilo_1231); glutamate synthase (NADPH) small chain: glnD (lilo_1230).
* Glycine <=> L-Serine. 5,10-Methylenetetrahydrofolate + Glycine + H2O <=> Tetrahydrofolate + L-Serine (R00945, EC 2.1.2.1). Catalysed by glycine hydroxymethyltransferase: glyA (lilo_0487).
* L-Serine => Pyruvate. L-Serine <=> Pyruvate + Ammonia (R00220, EC 4.3.1.17, 4.3.1.19). Catalysed by L-serine dehydratase: sdaB (lilo_0761), sdaA (lilo_0762); threonine dehydratase: ilvA.
* 2-Oxoglutarate <=> L-Glutamate. L-Alanine + 2-Oxoglutarate <=> Pyruvate + L-Glutamate (R00258, EC 2.6.1.2). Catalysed by alanine-synthesizing transaminase: aspC (lilo_0124).
* (S)-1-Pyrroline-5-carboxylate => L-Proline. L-Proline + NAD+ <=> (S)-1-Pyrroline-5-carboxylate + NADH + H+ (R01248, EC 1.5.1.2). Catalysed by pyrroline-5-carboxylate reductase: proC.
* O-Phospho-L-serine => L-Cysteine. O-Phospho-L-serine + Hydrogen sulfide <=> L-Cysteine + Orthophosphate (R07274, EC 2.5.1.47). Catalysed by cysteine synthase: cysM, cysK.
* L-Histidinol => L-Histidine. L-Histidinol + 2 NAD+ + H2O <=> L-Histidine + 2 NADH + 2 H+ (R01158, EC 1.1.1.23). Catalysed by histidinol dehydrogenase: hisD.
* L-Leucine <=> 4-Methyl-2-oxopentanoate. L-Leucine + 2-Oxoglutarate <=> 4-Methyl-2-oxopentanoate + L-Glutamate (R01090, EC 2.6.1.42). Catalysed by branched-chain amino acid aminotransferase: bcaT.

## Modules complete in this genome
* Valine/isoleucine biosynthesis, pyruvate => valine / 2-oxobutanoate => isoleucine (M00019)
* Serine biosynthesis, glycerate-3P => serine (M00020)
* Cysteine biosynthesis, serine => cysteine (M00021)
* Tryptophan biosynthesis, chorismate => tryptophan (M00023)
* Histidine biosynthesis, PRPP => histidine (M00026)
* Ornithine biosynthesis, glutamate => ornithine (M00028)
* Citrate cycle, first carbon oxidation, oxaloacetate => 2-oxoglutarate (M00010)
* Glycolysis, core module involving three-carbon compounds (M00002)
* PRPP biosynthesis, ribose-5P => PRPP (M00005)
* Proline biosynthesis, glutamate => proline (M00015)
* Methionine biosynthesis, aspartate => homoserine => methionine (M00017)
* Threonine biosynthesis, aspartate => homoserine => threonine (M00018)
* Isoleucine biosynthesis, threonine => 2-oxobutanoate => isoleucine (M00570)
* Leucine biosynthesis, 2-oxoisovalerate => 2-oxoisocaproate (M00432)
* Arginine biosynthesis, ornithine => arginine (M00844)
